One subsystem of KBase model GCF_000023905.1, a genome-scale metabolic model of Leptotrichia buccalis C-1013-b: 8 reactions and 12 genes.
The model file names no subsystems; reactions are grouped by the subsystem or pathway that their identifiers have in BiGG, VMH, KEGG or MetaCyc, so a group may be only a fragment of its pathway.

1. phosphate:oxaloacetate carboxy-lyase (adding phosphate;phosphoenolpyruvate-forming), EC 4.1.1.31
   Phosphate + Oxaloacetate + H+ <-> H2O + CO2 + Phosphoenolpyruvate  (cytosol)
   Genes: LEBU_RS10490

2. oxaloacetate carboxy-lyase (pyruvate-forming), EC 1.1.1.38, 1.1.1.40, 4.1.1.112
   Oxaloacetate + H+ -> CO2 + Pyruvate  (cytosol)
   Genes: LEBU_RS11405

3. (R)-Lactate:ferricytochrome-c 2-oxidoreductase, EC 1.1.2.4
   2 Cytochrome c3+ + D-Lactate <-> Pyruvate + 2 H+ + 2 Cytochrome c2+  (cytosol)
   Genes: LEBU_RS04930

4. (R)-Lactate:NAD+ oxidoreductase, EC 1.1.1.28
   NAD + D-Lactate <-> NADH + Pyruvate + H+  (cytosol)
   Genes: LEBU_RS04930

5. Acetyl-CoA:formate C-acetyltransferase, EC 2.3.1.54
   Acetyl-CoA + Formate <-> CoA + Pyruvate  (cytosol)
   Genes: (LEBU_RS09655 and LEBU_RS09480) or (LEBU_RS05445 and LEBU_RS05410 and LEBU_RS09475 and LEBU_RS09660)

6. (S)-malate:NAD+ oxidoreductase (decarboxylating), EC 1.1.1.38, 1.1.1.39
   NAD + L-Malate -> NADH + CO2 + Pyruvate  (cytosol)
   Genes: LEBU_RS05725

7. (R)-S-Lactoylglutathione hydrolase, EC 3.1.2.6
   H2O + (R)-S-Lactoylglutathione -> GSH + H+ + D-Lactate  (cytosol)
   Genes: LEBU_RS03530

8. (R)-S-Lactoylglutathione methylglyoxal-lyase (isomerizing), EC 4.4.1.5
   (R)-S-Lactoylglutathione <-> GSH + 2-Oxopropanal  (cytosol)
   Genes: LEBU_RS03295

Genes: LEBU_RS04930, LEBU_RS10490, LEBU_RS11405, LEBU_RS05725, LEBU_RS03530, LEBU_RS09655, LEBU_RS09480, LEBU_RS05445, LEBU_RS05410, LEBU_RS09475, LEBU_RS09660, LEBU_RS03295

Subsystem: Pyruvate metabolism